Path2Models BMID000000141925: Lysine degradation
Organism: Caulobacter segnis (strain ATCC 21756 / DSM 7131 / JCM 7823 / NBRC 15250 / LMG 17158 / TK0059)
13 reactions and 39 genes.
The model assigns no subsystems; reactions are grouped by the KEGG pathway of their KEGG reaction, so a group may be only a fragment of its pathway. Arrows are two-way because the pipeline did not curate directions.

1. (S)-3-Hydroxybutanoyl-CoA hydro-lyase (MNXR1863_i), EC 4.2.1.-, 4.2.1.116, 4.2.1.17, 4.2.1.55
   H2O + crotonoyl-CoA(4-) ⇌ (S)-3-hydroxybutanoyl-CoA(4-)  (intracellular)
   Genes: Cseg_1652 or Cseg_1964 or Cseg_3787 or Cseg_4266 or MetaCyc_GHVG_382_MONOMER or MetaCyc_GHVG_1137_MONOMER or MetaCyc_GHVG_1677_MONOMER or MetaCyc_GHVG_1994_MONOMER or MetaCyc_GHVG_2173_MONOMER or MetaCyc_GHVG_2381_MONOMER or MetaCyc_GHVG_2858_MONOMER or MetaCyc_GHVG_3117_MONOMER or MetaCyc_GHVG_3399_MONOMER or MetaCyc_GHVG_3699_MONOMER or MetaCyc_GHVG_3841_MONOMER or MetaCyc_GHVG_4325_MONOMER

2. (S)-3-Hydroxybutanoyl-CoA:NAD+ oxidoreductase (MNXR2899_i), EC 1.1.1.157, 1.1.1.211, 1.1.1.35
   H(+) + NADH(2-) + acetoacetyl-CoA(4-) ⇌ (S)-3-hydroxybutanoyl-CoA(4-) + NAD(+)  (intracellular)
   Genes: Cseg_0771 or Cseg_3668

3. 4-Trimethylammoniobutanal:NAD+ 1-oxidoreductase (MNXR6959_i), EC 1.2.1.3, 1.2.1.47
   H2O + NAD(+) + 4-trimethylammoniobutanal ⇌ 2 H(+) + NADH(2-) + 4-(trimethylammonio)butanoate  (intracellular)
   Genes: Cseg_0581 or Cseg_2668 or Cseg_4065

4. Butanoyl-CoA:(acceptor) 2,3-oxidoreductase (MNXR410_i), EC 1.3.1.44, 1.3.8.1, 1.3.99.2
   H(+) + NADH(2-) + crotonoyl-CoA(4-) ⇌ butanoyl-CoA + NAD(+)  (intracellular)
   Genes: Cseg_0074 or Cseg_3107 or MetaCyc_GHVG_3700_MONOMER

5. butanoyl-CoA:NADP+ 2,3-oxidoreductase (MNXR9231_i), EC 1.3.1.86
   H(+) + crotonoyl-CoA(4-) + NADPH ⇌ butanoyl-CoA + NADP(+)  (intracellular)

6. L-erythro-3,5-diaminohexanoate:NAD+ oxidoreductase (deaminating) (MNXR7279_i), EC 1.4.1.11, 1.4.1.-
   H(+) + NADH(2-) + NH4(+) + (5S)-5-amino-3-oxohexanoic acid zwitterion ⇌ (3S,5S)-3,5-diammoniohexanoate + H2O + NAD(+)  (intracellular)

7. (3S)-3,6-Diaminohexanoate 5,6-aminomutase (MNXR6765_i), EC 5.4.3.3
   (3S)-3,6-diammoniohexanoate ⇌ (3S,5S)-3,5-diammoniohexanoate  (intracellular)

8. Acetyl-CoA:acetyl-CoA C-acetyltransferase (MNXR341_i), EC 2.3.1.16, 2.3.1.9
   CoA + acetoacetyl-CoA(4-) ⇌ 2 acetyl-CoA(4-)  (intracellular)
   Genes: Cseg_0072 or Cseg_0226 or Cseg_0389 or Cseg_0392 or Cseg_0849 or Cseg_1914 or Cseg_2255 or Cseg_2529 or Cseg_3393 or Cseg_3584

9. D-Lysine:2-oxocarboxylate aminotransferase (MNXR15177_i), EC 2.6.1.21
   a 2-oxocarboxylate + D-lysinium(1+) ⇌ a D-amino acid + 6-amino-2-oxohexanoic acid zwitterion  (intracellular)
   Genes: Cseg_1985

10. 2-Oxoadipate:lipoamde 2-oxidoreductase(decarboxylating and acceptor-succinylating) (MNXR48472_i), EC 1.2.4.2
   2 H(+) + 2-oxoadipate(2-) + Enzyme N6-(lipoyl)lysine ⇌ CO(2) + [Dihydrolipoyllysine-residue succinyltransferase] S-glutaryldihydrolipoyllysine  (intracellular)
   Genes: Cseg_3805

11. Glutaryl-CoA:dihydrolipoamide S-succinyltransferase (MNXR15077_i), EC 2.3.1.61
   dihydrolipoylprotein + glutaryl-CoA(5-) ⇌ CoA + [Dihydrolipoyllysine-residue succinyltransferase] S-glutaryldihydrolipoyllysine  (intracellular)
   Genes: Cseg_3804

12. L-Lysine 2,3-aminomutase (MNXR3345_i), EC 5.4.3.2
   L-lysinium(1+) ⇌ (3S)-3,6-diammoniohexanoate  (intracellular)
   Genes: Cseg_3667 or MetaCyc_GHVG_3721_MONOMER

13. L-3-Aminobutyryl-CoA ammonia-lyase (MNXR8615_i), EC 4.3.1.14
   NH4(+) + crotonoyl-CoA(4-) ⇌ L-3-aminobutanoyl-CoA(3-)  (intracellular)

Genes: Cseg_0771, Cseg_3668, Cseg_1652, Cseg_1964, Cseg_3787, Cseg_4266, MetaCyc_GHVG_382_MONOMER, MetaCyc_GHVG_1137_MONOMER, MetaCyc_GHVG_1677_MONOMER, MetaCyc_GHVG_1994_MONOMER, MetaCyc_GHVG_2173_MONOMER, MetaCyc_GHVG_2381_MONOMER, MetaCyc_GHVG_2858_MONOMER, MetaCyc_GHVG_3117_MONOMER, MetaCyc_GHVG_3399_MONOMER, MetaCyc_GHVG_3699_MONOMER, MetaCyc_GHVG_3841_MONOMER, MetaCyc_GHVG_4325_MONOMER, Cseg_0072, Cseg_0226, Cseg_0389, Cseg_0392, Cseg_0849, Cseg_1914, Cseg_2255, Cseg_2529, Cseg_3393, Cseg_3584, Cseg_1985, Cseg_3805, Cseg_3667, MetaCyc_GHVG_3721_MONOMER, Cseg_0581, Cseg_2668, Cseg_4065, Cseg_3804, Cseg_0074, Cseg_3107, MetaCyc_GHVG_3700_MONOMER